dTDP-N-acetylthomosamine biosynthesis in an organism or community that the file does not name
Subsystem of 378_genome (pavan-kumar-s/community_modelling), a genome-scale metabolic model of an organism or community that the file does not name. It holds 3 reactions and 7 genes.

reaction | equation | compartment | EC | gene rule | PMID
dTTP:alpha-D-glucose-1-phosphate thymidylyltransferase | Glucose-1-phosphate + TTP <-> PPi + dTDPglucose | cytosol | 2.7.7.24 | NODE_1_385551_386420 or NODE_1_1635651_1634779 or NODE_3_423782_422913 | -
dTDPglucose 4,6-hydro-lyase | dTDPglucose -> H2O + dTDP-4-oxo-6-deoxy-D-glucose | cytosol | 4.2.1.46 | NODE_1_1633235_1632138 or NODE_1_1900802_1901905 or NODE_3_422858_421731 | -
dTDP-4-amino-4,6-dideoxy-D-galactose:2-oxoglutarate aminotransferase | 2-Oxoglutarate + dTDP-4-amino-4,6-dideoxy-D-galactose <-> L-Glutamate + dTDP-4-oxo-6-deoxy-D-glucose | cytosol | 2.6.1.33 | NODE_3_421708_420611 | -

Genes: NODE_1_385551_386420, NODE_1_1635651_1634779, NODE_3_423782_422913, NODE_1_1633235_1632138, NODE_1_1900802_1901905, NODE_3_422858_421731, NODE_3_421708_420611